N-glycan degradation in Helicobacter pylori Hp P 15
Subsystem of AGORA2 Helicobacter pylori Hp P 15, a genome-scale metabolic model of Helicobacter pylori Hp P 15, version 2.01. It holds 3 reactions and 3 genes.
Reactions are grouped by the subsystem they have in other AGORA2 strains.

- CMP-N-acetyl-beta-neuraminate(2-) + alpha-N-acetylneuraminosyl-(2->3)-beta-D-galactosyl-(1->4)-beta-D-glucosylceramide(1-) <-> CMP + GD3 + proton in the cytoplasm. CMP-N-acetylneuraminate:alpha-N-acetylneuraminyl-2,3-beta-D-galactoside alpha-2,8-N-acetylneuraminyltransferase, encoded by AYS72_RS06020.
- alpha-N-Acetylneuraminyl-2,3-beta-D-galactosyl-R + CMP-N-acetyl-beta-neuraminate(2-) <-> alpha-N-Acetylneuraminyl-2,8-alpha-N-acetylneuraminyl-2,3-beta-D- galactosyl-R + CMP + proton in the cytoplasm. CMP-N-acetylneuraminate:alpha-N-acetylneuraminyl-2,3-beta-D-galactoside alpha-2,8-N-acetylneuraminyltransferase, encoded by AYS72_RS06020.
- D-Galactosyl-1,4-beta-D-glucosyl-R + UDP-D-galactose(2-) <-> D-Galactosyl-1,3-beta-D-galactosyl-1,4-beta-D-glucosyl-R + proton + UDP in the cytoplasm. UDP-alpha-D-galactose:D-galactosyl-(1->4)-beta-D-glucosyl-R 3-beta-galactosyltransferase, encoded by WP_001142263.1 or AYS72_RS05730.

Genes: AYS72_RS06020, WP_001142263.1, AYS72_RS05730